AGORA2 Streptococcus pneumoniae BS455: Pyruvate metabolism
Organism: Streptococcus pneumoniae BS455
14 reactions and 17 genes.

reaction | equation | compartment | EC | gene rule | PMID
ACALD: acetaldehyde dehydrogenase (acetylating) | Acetaldehyde + CoA + NAD+ <=> Acetyl-CoA + H+ + NADH | cytosol | 1.2.1.10 | CGSSPBS455_RS12425 | -
ACCOACL: Acetyl-CoA:carbon-dioxide ligase (ADP-forming) | Acetyl-CoA + Carboxybiotin-carboxyl-carrier protein => Holocarboxylase (biotin covalent bound to Lys residue of apoC) + Malonyl-CoA | cytosol | 6.4.1.2 | CGSSPBS455_RS19945 and CGSSPBS455_RS19940 | -
PTAr: phosphotransacetylase | Acetyl-CoA + phosphate <=> Acetyl phosphate + CoA | cytosol | 2.3.1.8 | CGSSPBS455_RS14095 | -
ACKr: acetate kinase | Acetate + ATP <=> Acetyl phosphate + ADP | cytosol | 2.7.2.1 | CGSSPBS455_RS17705 | -
ALCD19: alcohol dehydrogenase (glycerol) | D-Glyceraldehyde + H+ + NADH <=> Glycerol + NAD+ | cytosol | 1.1.1.1 | CGSSPBS455_RS18880 or CGSSPBS455_RS12425 or CGSSPBS455_RS16275 | -
LCADi: Lactaldehyde Dehydrogenase | H2O + (S)-lactaldehyde + NAD+ => 2 H+ + L-lactate + NADH | cytosol | 1.2.1.22 | CGSSPBS455_RS22240 | -
L_LACD: L-Lactate dehydrogenase, irreversible | 2 Ferricytochrome c + L-lactate => 2 Ferrocytochrome C + 2 H+ + Pyruvate | cytosol | - | CGSSPBS455_RS14530 | -
PFL: pyruvate formate lyase | CoA + Pyruvate => Acetyl-CoA + Formate | cytosol | 2.3.1.54 | (CGSSPBS455_RS20880 or CGSSPBS455_RS18205) or (CGSSPBS455_RS18235 or CGSSPBS455_RS13645) | -
PYROX: pyruvate oxidase | H+ + O2 + phosphate + Pyruvate => Acetyl phosphate + CO2 + Hydrogen peroxide | cytosol | 1.2.3.3 | CGSSPBS455_RS21995 | -
L_LACD2: L-Lactate dehydrogenase (ubiquinone) | L-lactate + Ubiquinone-8 => Pyruvate + Ubiquinol-8 | cytosol | 1.1.2.3 | CGSSPBS455_RS14530 | -
L_LACD3: L-Lactate dehydrogenase (menaquinone) | L-lactate + Menaquinone 8 => Menaquinol 8 + Pyruvate | cytosol | 1.1.2.3 | CGSSPBS455_RS14530 | -
PPCr: phosphoenolpyruvate carboxylase, reversible | H+ + Oxaloacetate + phosphate <=> CO2 + H2O + Phosphoenolpyruvate | cytosol | 4.1.1.31 | CGSSPBS455_RS23120 | -
GLYOX: Hydroxyacylglutathione Hydrolase | H2O + (R)-S-lactoylglutathionate(1-) => Reduced glutathione + H+ + D-lactate | cytosol | 3.1.2.6 | CGSSPBS455_RS22555 | -
LGTHL: Lactoylglutathione Lyase | Reduced glutathione + methylglyoxal => (R)-S-lactoylglutathionate(1-) | cytosol | 4.4.1.5 | CGSSPBS455_RS15255 | -